AGORA2 Aeromonas dhakensis 277: Sulfur metabolism
Organism: Aeromonas dhakensis 277
13 reactions and 20 genes.

reaction | equation | compartment | EC | gene rule | PMID
APSRmq: Adenosine phosphosulfate reductase (Menaquinol) | Menaquinol 8 + Phosphoadenosine phosphosulfate → 2 H+ + Menaquinone 8 + adenosine 3,5-bismonophosphate(4-) + Sulfite | cytosol | 1.8.4.8 | 1268080.3.3789_12.peg | -
SO3R: Sulfite reductase | 5 H+ + 3 NADH + Sulfite → 3 H2O + Hydrogen sulfide + 3 NAD+ | cytosol | 1.8.99.1 | - | -
TSULST: Thiosulfate thiol sulfurtransferase | 2 Reduced glutathione + thiosulfate(2-) ⇌ Oxidized glutathione + Hydrogen sulfide + Sulfite | cytosol | - | WP_017786997.1 or F883_RS0113300 | -
SULRi: sulfite reductase (NADPH2) | 5 H+ + 3 NADPH + Sulfite → 3 H2O + Hydrogen sulfide + 3 NADP+ | cytosol | 1.8.1.2 | 1268080.3.3790_14.peg or 1268080.3.3791_15.peg | -
THSFST: Thiosulfate Sulfurtransferase | hydrogen cyanide + thiosulfate(2-) ⇌ H+ + Sulfite + thiocyanate | cytosol | 2.8.1.1 | F883_RS0120140 | -
H2O2OR: thiol-containing-reductant:hydroperoxide oxidoreductase | 2 Aryl thiol + Hydroperoxide ⇌ H2O + alcohol + Oxidized thiol-containing reductant (R-S-S-R) | cytosol | - | WP_005299724.1 or WP_017787659.1 or WP_017788539.1 or WP_026141835.1 or WP_017788181.1 | -
MESAAOR: 2-mercaptoethanesulfonate,acetoacetate:NADP+ oxidoreductase | Acetoacetate + Coenzyme M + NADP+ ⇌ CO2 + NADPH + 2-(2-Oxopropylthio)ethanesulfonate | cytosol | - | WP_017787135.1 | -
MPTGPH: S-Methyl-3-phospho-1-thio-D-glycerate phosphohydrolase | H2O + S-Methyl-3-phospho-1-thio-D-glycerate ⇌ H+ + S-Methyl-1-thio-D-glycerate + phosphate | cytosol | - | F883_RS0115365 | -
SACALDACT: Sulfoacetaldehyde acetyltransferase | phosphate + Sulfoacetaldehyde → Acetyl phosphate + H+ + Sulfite | cytosol | 2.3.3.15 | F883_RS0116295 | -
SADT2: Sulfate adenyltransferase | ATP + GTP + H2O + sulfate → 5-adenylyl sulfate(2-) + GDP + phosphate + Diphosphate | cytosol | 2.7.7.4 | F883_RS0112310 and (F883_RS0112305 or WP_005304721.1) | -
TAUDO: Taurine dioxygenase | 2-Oxoglutarate + O2 + Taurine → Aminoacetaldehyde + CO2 + H+ + Sulfite + Succinate | cytosol | 1.14.11.17 | F883_RS0101195 | -
PAAMOR: AMP,sulfite:thioredoxin-disulfide oxidoreductase(adenosine-5-phosphosulfate-forming) | H2O + Phosphoadenosine phosphosulfate + Reduced thioredoxin → AMP + 2 H+ + phosphate + Sulfite + Oxidized thioredoxin | cytosol | 1.8.4.10 | unknown gene and F883_RS0119305 | -
TRDRr: Thioredoxin reductase (EC 1.8.1.9) | H+ + NADPH + Oxidized thioredoxin ⇌ NADP+ + Reduced thioredoxin | cytosol | 1.8.1.9 | F883_RS0107910 | -

Genes: 1268080.3.3789_12.peg, WP_005299724.1, WP_017787659.1, WP_017788539.1, WP_026141835.1, WP_017788181.1, WP_017787135.1, F883_RS0115365, F883_RS0119305, F883_RS0116295, F883_RS0112310, F883_RS0112305, WP_005304721.1, 1268080.3.3790_14.peg, 1268080.3.3791_15.peg, F883_RS0101195, F883_RS0120140, F883_RS0107910, WP_017786997.1, F883_RS0113300